Nitrotoluene degradation - Citrobacter sp. Y3
KEGG pathway ciy00633
Organism: Citrobacter sp. Y3 (Prokaryotes > Bacteria > Enterobacteria > Citrobacter)
Derived from the reference map by orthology, which does not show that the pathway is active here.
Only part of this genome's gene assignments is listed here.
Class: Metabolism > Xenobiotics biodegradation and metabolism

## Reactions
Trinitrotoluene => 4-Hydroxylamino-2,6-dinitrotoluene. Trinitrotoluene + 2 NADPH + 2 H+ <=> 4-Hydroxylamino-2,6-dinitrotoluene + 2 NADP+ + H2O (R08014, EC 1.-.-.-). Catalysed by nitroreductase: nfsA (HAP28_08905); nitroreductase / dihydropteridine reductase: nfsB (HAP28_07395).
2,4-Diamino-6-nitrotoluene <=> 2,4-Diamino-6-hydroxylaminotoluene (R08034, EC 1.12.99.6). Catalysed by hydrogenase small subunit: hybO (HAP28_04035).
Trinitrotoluene => 4-Hydroxylamino-2,6-dinitrotoluene. Trinitrotoluene + 2 NADH + 2 H+ <=> 4-Hydroxylamino-2,6-dinitrotoluene + 2 NAD+ + H2O (R08017, EC 1.-.-.-). Catalysed by nitroreductase: nfsA; nitroreductase / dihydropteridine reductase: nfsB.
Trinitrotoluene => 2-Hydroxylamino-4,6-dinitrotoluene. Trinitrotoluene + 2 NADH + 2 H+ <=> 2-Hydroxylamino-4,6-dinitrotoluene + 2 NAD+ + H2O (R08042, EC 1.-.-.-). Catalysed by nitroreductase: nfsA; nitroreductase / dihydropteridine reductase: nfsB.
